One subsystem of JB_bin_11_pep (JianfengLiu1/Biohydrogen_GEMs_iMeta), a genome-scale metabolic model of an organism or community that the file does not name: 9 reactions and 2 genes.
The model file names no subsystems; reactions are grouped by the subsystem or pathway that their identifiers have in BiGG, VMH, KEGG or MetaCyc, so a group may be only a fragment of its pathway.

1. L Aspartate 3 hydroxylase
   2-Oxoglutarate + L-Aspartate + O2 -> Erythro 3 HydroxyL aspartate + CO2 + Succinate  (cytosol)

2. Ferribactin synthase  P putida specific
   L-2,4-Diaminobutanoate + Erythro 3 HydroxyL aspartate + L-Aspartate + Glycine + N5 hydroxyL ornithine + Ornithine + L-Serine + H+ -> Ferribactin Pputida KT2440 specific + 6 H2O  (cytosol)

3. Carboxymycobactin secretion  to periplasm
   Carboxymycobactin T (R=8 carbon, final carbon is carboxyl group) [cytosol] + H+ [periplasm] -> Carboxymycobactin T (R=8 carbon, final carbon is carboxyl group) [periplasm] + H+ [cytosol]

4. Carboxymycobactin secretion  to extracellular
   Carboxymycobactin T (R=8 carbon, final carbon is carboxyl group) [periplasm] + H+ [periplasm] -> Carboxymycobactin T (R=8 carbon, final carbon is carboxyl group) [extracellular space] + H+ [cytosol]

5. L ornithine 5 monooxygenase
   Nicotinamide adenine dinucleotide - reduced + O2 + Ornithine -> H2O + N5 hydroxyL ornithine + Nicotinamide adenine dinucleotide  (cytosol)

6. Pyoverdine maduration I
   Ferribactin Pputida KT2440 specific -> Pyoverdine precursor I  (periplasm)

7. Pyoverdine maduration 2
   Pyoverdine precursor I -> Pyoverdine P putida specific  (periplasm)

8. Pyoverdine export system
   ATP [cytosol] + H2O [cytosol] + Pyoverdine P putida specific [periplasm] -> ADP [cytosol] + H+ [cytosol] + Phosphate [cytosol] + Pyoverdine P putida specific [extracellular space]
   Genes: JB_bin_11_GM000447 and JB_bin_11_GM001869

9. Ferripyoverdine complex formation  P putida KT2440 specific
   Iron (Fe3+) + Pyoverdine P putida specific <-> Ferrypyoverdine P putida KT2440 specific  (extracellular space)
   Genes: none (spontaneous)

Genes: JB_bin_11_GM000447, JB_bin_11_GM001869

Subsystem: Iron uptake and metabolism